# Ubiquinone and other terpenoid-quinone biosynthesis - Agarivorans sp. B2Z047
KEGG pathway agq00130
Organism: Agarivorans sp. B2Z047 (Prokaryotes > Bacteria > other Gammaproteobacteria > Agarivorans)
Projected from a reference pathway through KEGG orthologs, so not all of it need apply to this organism.
Class: Metabolism > Metabolism of cofactors and vitamins

Ubiquinone (UQ), also called coenzyme Q, and plastoquinone (PQ) are electron carriers in oxidative phosphorylation and photosynthesis, respectively. The quinoid nucleus of ubiquinone is derived from the shikimate pathway; 4-hydroxybenzoate is directly formed from chorismate in bacteria, while it can be formed from either chorismate or tyrosine in yeast. The following biosynthesis of terpenoid moiety involves reactions of prenylation, decarboxylation, and three hydroxylations alternating with three methylations. The order of these reactions are somewhat different between bacteria and yeast. Phylloquinone (vitamin K1), menaquinone (vitamin K2), and tocopherol (vitamin E) are fat-soluble vitamins. Phylloquinone is a compound present in all photosynthetic plants serving as a cofactor for photosystem I-mediated electron transport. Menaquinone is an obligatory component of the electron-transfer pathway in bacteria.

Ubiquinone biosynthesis, prokaryotes, chorismate (+ polyprenyl-PP) => ubiquinol (module M00117, complete in this genome):
1) Chorismate <=> 4-Hydroxybenzoate. Reaction R01302. No gene is listed for this step.
2) 4-Hydroxybenzoate + all-trans-Polyprenyl diphosphate => 4-Hydroxy-3-polyprenylbenzoate. all-trans-Polyprenyl diphosphate + 4-Hydroxybenzoate <=> 4-Hydroxy-3-polyprenylbenzoate + Diphosphate (R05000, EC 2.5.1.39). Catalysed by 4-hydroxybenzoate polyprenyltransferase: ubiA (LQZ07_01740).
3) 4-Hydroxy-3-polyprenylbenzoate => 2-Polyprenylphenol. 2-Polyprenylphenol + CO2 <=> 4-Hydroxy-3-polyprenylbenzoate (R04985, EC 4.1.1.98). Catalysed by 4-hydroxy-3-polyprenylbenzoate decarboxylase: ubiD (LQZ07_23430); flavin prenyltransferase: LQZ07_12910.
4) 2-Polyprenylphenol => 2-Polyprenyl-6-hydroxyphenol. 2-Polyprenylphenol + NADPH + H+ + Oxygen <=> 2-Polyprenyl-6-hydroxyphenol + NADP+ + H2O (R08768, EC 1.14.13.240). Catalysed by 2-polyprenylphenol 6-hydroxylase: LQZ07_06075.
5) 2-Polyprenyl-6-hydroxyphenol => 2-Polyprenyl-6-methoxyphenol. 2-Polyprenyl-6-hydroxyphenol + S-Adenosyl-L-methionine <=> 2-Polyprenyl-6-methoxyphenol + S-Adenosyl-L-homocysteine (R08769, EC 2.1.1.222). Catalysed by 2-polyprenyl-6-hydroxyphenyl methylase / 3-demethylubiquinone-9 3-methyltransferase: ubiG (LQZ07_16465).
6) 2-Polyprenyl-6-methoxyphenol => 2-Methoxy-6-all-trans-polyprenyl-1,4-benzoquinol. 2-Polyprenyl-6-methoxyphenol + Oxygen <=> 2-Methoxy-6-all-trans-polyprenyl-1,4-benzoquinol + H2O (R12658, EC 1.14.13.-). Catalysed by 2-octaprenyl-6-methoxyphenol hydroxylase: ubiH (LQZ07_06070).
7) 2-Methoxy-6-all-trans-polyprenyl-1,4-benzoquinol => 5-Methoxy-2-methyl-3-(all-trans-polyprenyl)benzene-1,4-diol. S-Adenosyl-L-methionine + 2-Methoxy-6-all-trans-polyprenyl-1,4-benzoquinol <=> S-Adenosyl-L-homocysteine + 5-Methoxy-2-methyl-3-(all-trans-polyprenyl)benzene-1,4-diol (R09737, EC 2.1.1.201). Catalysed by demethylmenaquinone methyltransferase / 2-methoxy-6-polyprenyl-1,4-benzoquinol methylase: ubiE (LQZ07_00390).
8) 5-Methoxy-2-methyl-3-(all-trans-polyprenyl)benzene-1,4-diol => 3-Demethylubiquinol. 5-Methoxy-2-methyl-3-(all-trans-polyprenyl)benzene-1,4-diol + Reduced acceptor + Oxygen <=> 3-Demethylubiquinol + Acceptor + H2O (R12067, EC 1.14.99.60). Catalysed by 3-demethoxyubiquinol 3-hydroxylase: LQZ07_17050.
9) 3-Demethylubiquinol => Ubiquinol. S-Adenosyl-L-methionine + 3-Demethylubiquinol <=> S-Adenosyl-L-homocysteine + Ubiquinol (R12657, EC 2.1.1.64). Catalysed by 2-polyprenyl-6-hydroxyphenyl methylase / 3-demethylubiquinone-9 3-methyltransferase: ubiG.

Menaquinone biosynthesis, chorismate (+ polyprenyl-PP) => menaquinol (module M00116, complete in this genome):
1) Chorismate <=> Isochorismate (R01717, EC 5.4.4.2). Catalysed by menaquinone-specific isochorismate synthase: LQZ07_02425.
2) Isochorismate => 2-Succinyl-5-enolpyruvyl-6-hydroxy-3-cyclohexene-1-carboxylate. Isochorismate + 2-Oxoglutarate <=> 2-Succinyl-5-enolpyruvyl-6-hydroxy-3-cyclohexene-1-carboxylate + CO2 (R08165, EC 2.2.1.9). Catalysed by 2-succinyl-5-enolpyruvyl-6-hydroxy-3-cyclohexene-1-carboxylate synthase: menD (LQZ07_02420).
3) 2-Succinyl-5-enolpyruvyl-6-hydroxy-3-cyclohexene-1-carboxylate => (1R,6R)-6-Hydroxy-2-succinylcyclohexa-2,4-diene-1-carboxylate. 2-Succinyl-5-enolpyruvyl-6-hydroxy-3-cyclohexene-1-carboxylate <=> (1R,6R)-6-Hydroxy-2-succinylcyclohexa-2,4-diene-1-carboxylate + Pyruvate (R08166, EC 4.2.99.20). Catalysed by 2-succinyl-6-hydroxy-2,4-cyclohexadiene-1-carboxylate synthase: menH (LQZ07_02415).
4) (1R,6R)-6-Hydroxy-2-succinylcyclohexa-2,4-diene-1-carboxylate => 2-Succinylbenzoate. 2-Succinylbenzoate + H2O <=> (1R,6R)-6-Hydroxy-2-succinylcyclohexa-2,4-diene-1-carboxylate (R04031, EC 4.2.1.113). Catalysed by o-succinylbenzoate synthase: menC (LQZ07_02405).
5) 2-Succinylbenzoate => 2-Succinylbenzoyl-CoA. ATP + 2-Succinylbenzoate + CoA <=> AMP + Diphosphate + 2-Succinylbenzoyl-CoA (R04030, EC 6.2.1.26). Catalysed by o-succinylbenzoate---CoA ligase: menE (LQZ07_02155).
6) 2-Succinylbenzoyl-CoA <=> 1,4-Dihydroxy-2-naphthoyl-CoA. 2-Succinylbenzoyl-CoA <=> 1,4-Dihydroxy-2-naphthoyl-CoA + H2O (R07263, EC 4.1.3.36). Catalysed by naphthoate synthase: menB (LQZ07_02410).
7) 1,4-Dihydroxy-2-naphthoyl-CoA => 1,4-Dihydroxy-2-naphthoate. 1,4-Dihydroxy-2-naphthoyl-CoA + H2O <=> 1,4-Dihydroxy-2-naphthoate + CoA (R07262, EC 3.1.2.28). Catalysed by 1,4-dihydroxy-2-naphthoyl-CoA hydrolase: LQZ07_12975.
8) 1,4-Dihydroxy-2-naphthoate + all-trans-Polyprenyl diphosphate => Demethylmenaquinol. all-trans-Polyprenyl diphosphate + 1,4-Dihydroxy-2-naphthoate <=> Demethylmenaquinol + Diphosphate + CO2 (R10757, EC 2.5.1.74). Catalysed by 1,4-dihydroxy-2-naphthoate polyprenyltransferase: LQZ07_02430.
9) Demethylmenaquinol => Menaquinol. Demethylmenaquinol + S-Adenosyl-L-methionine <=> Menaquinol + S-Adenosyl-L-homocysteine (R09736, EC 2.1.1.163). Catalysed by demethylmenaquinone methyltransferase / 2-methoxy-6-polyprenyl-1,4-benzoquinol methylase: ubiE.

Further reactions:
- Phylloquinone => Phylloquinol. Phylloquinone + NADH + H+ <=> Phylloquinol + NAD+ (R03816, EC 1.6.5.2). Catalysed by NAD(P)H dehydrogenase (quinone): LQZ07_17740; NAD(P)H dehydrogenase (quinone): LQZ07_18555.
- Links 2-Polyprenyl-3-methyl-6-methoxy-1,4-benzoquinone and 2-Polyprenyl-3-methyl-5-hydroxy-6-methoxy-1,4-benzoquinone. 2-Polyprenyl-3-methyl-6-methoxy-1,4-benzoquinone + Reduced acceptor + Oxygen <=> 2-Polyprenyl-3-methyl-5-hydroxy-6-methoxy-1,4-benzoquinone + Acceptor + H2O (R08775, EC 1.14.13.-). Catalysed by 3-demethoxyubiquinol 3-hydroxylase: LQZ07_17050.
- Menaquinone => Menaquinol. Menaquinone + H+ + NADH <=> Menaquinol + NAD+ (R02964, EC 1.6.5.2). Catalysed by NAD(P)H dehydrogenase (quinone): LQZ07_17740; NAD(P)H dehydrogenase (quinone): LQZ07_18555.
- 2-Polyprenyl-6-methoxyphenol + Oxygen <=> 2-Polyprenyl-6-methoxy-1,4-benzoquinone + H2O (R08773, EC 1.14.13.-). Catalysed by 2-octaprenyl-6-methoxyphenol hydroxylase: ubiH.
- 2-Polyprenyl-6-methoxy-1,4-benzoquinone + S-Adenosyl-L-methionine <=> 2-Polyprenyl-3-methyl-6-methoxy-1,4-benzoquinone + S-Adenosyl-L-homocysteine (R08774). Catalysed by demethylmenaquinone methyltransferase / 2-methoxy-6-polyprenyl-1,4-benzoquinol methylase: ubiE.

Modules complete in this genome:
- Menaquinone biosynthesis, chorismate (+ polyprenyl-PP) => menaquinol (M00116)
- Ubiquinone biosynthesis, prokaryotes, chorismate (+ polyprenyl-PP) => ubiquinol (M00117)
